miBC2022_Anaerocaecibacter_muris_CLA_AA_M11-draft (thh32/MiMiC2): pyruvate fermentation to (S)-acetoin
Organism: an organism or community that the file does not name
7 reactions and 1 gene.

reaction | equation | compartment | EC | gene rule | PMID
pyruvate:pyruvate acetaldehydetransferase (decarboxylating) | 2 Pyruvate + H+ => CO2 + ALCTT | cytosol | 2.2.1.6, 4.1.3.18 | NODE_2_length_399085_cov_448.486211_99042_97408 | -
2-Acetolactate pyruvate-lyase (carboxylating) | ALCTT + TPP <=> Pyruvate + 2-Hydroxyethyl-ThPP | cytosol | 2.2.1.6, 4.1.3.18 | NODE_2_length_399085_cov_448.486211_99042_97408 | -
pyruvate:thiamin diphosphate acetaldehydetransferase (decarboxylating) | Pyruvate + H+ + TPP => CO2 + 2-Hydroxyethyl-ThPP | cytosol | 2.2.1.6, 4.1.3.18 | NODE_2_length_399085_cov_448.486211_99042_97408 | -
(S)-2-Aceto-2-hydroxybutanoate pyruvate-lyase (carboxylating) | 2-Hydroxyethyl-ThPP + 2-Oxobutyrate <=> TPP + 2-Aceto-2-hydroxybutanoate | cytosol | 2.2.1.6, 4.1.3.18 | NODE_2_length_399085_cov_448.486211_99042_97408 | -
(S)-2-Acetolactate pyruvate-lyase (carboxylating) | TPP + (2S)-2-hydroxy-2-methyl-3-oxobutanoate <=> Pyruvate + 2-Hydroxyethyl-ThPP | cytosol | 2.2.1.6, 4.1.3.18 | NODE_2_length_399085_cov_448.486211_99042_97408 | -
pyruvate:2-oxobutanoate acetaldehydetransferase (decarboxylating) | Pyruvate + H+ + 2-Oxobutyrate => CO2 + 2-Aceto-2-hydroxybutanoate | cytosol | 2.2.1.6, 4.1.3.18 | NODE_2_length_399085_cov_448.486211_99042_97408 | -
pyruvate:pyruvate acetaldehydetransferase (decarboxylating) | 2 Pyruvate + H+ => CO2 + (2S)-2-hydroxy-2-methyl-3-oxobutanoate | cytosol | 2.2.1.6, 4.1.3.18 | NODE_2_length_399085_cov_448.486211_99042_97408 | -